Valine, leucine, and isoleucine metabolism in Pseudomonas fragi A22
Subsystem of AGORA2 Pseudomonas fragi A22, a genome-scale metabolic model of Pseudomonas fragi A22, version 2.01. It holds 44 reactions and 47 genes.
Reactions are grouped by the subsystem they have in other AGORA2 strains.

- (R)-2,3-Dihydroxy-3-methylpentanoate + NADP+ ⇌ (R)-3-Hydroxy-3-methyl-2-oxopentanoate + H+ + NADPH in the cytoplasm. (R)-2,3-Dihydroxy-3-methylpentanoate:NADP+ oxidoreductase (EC 1.1.1.86), encoded by O5G_RS0118685. MetaNetX MNXR83171.
- (S)-2-Aceto-2-hydroxybutanoate ⇌ (R)-3-Hydroxy-3-methyl-2-oxopentanoate in the cytoplasm. (S)-2-Aceto-2-hydroxybutanoate isomerase (EC 1.1.1.86, 5.4.99.3), encoded by O5G_RS0118685. MetaNetX MNXR76597.
- 2-methylbutanoyl-CoA(4-) + dihydrolipoamide ⇌ S-(2-Methylbutanoyl)-dihydrolipoamide + CoA in the cytoplasm. (S)-2-methylbutanoyl-CoA:enzyme N6-(dihydrolipoyl)lysine S-(2-methylbutanoyl)transferase (EC 2.3.1.168), encoded by O5G_RS0111515. MetaNetX MNXR80058.
- dihydrolipoamide + Isovaleryl-CoA ⇌ S-(2-Methylbutanoyl)-dihydrolipoamide + CoA in the cytoplasm. 3-methylbutanoyl-CoA:enzyme N6-(dihydrolipoyl)lysine (EC 2.3.1.168), encoded by O5G_RS0111515. MetaNetX MNXR80105.
- 2-Methyl-1-hydroxybutyl-TPP + lipoamide ⇌ S-(2-Methylbutanoyl)-dihydrolipoamide + Thiamine diphosphate in the cytoplasm. LPAMMBT2 (EC 1.2.4.4), encoded by O5G_RS0111510 and O5G_RS0111505. MetaNetX MNXR80309.
- 3-methyl-2-oxobutanoate + H+ + Thiamine diphosphate → 2-Methyl-1-hydroxypropyl-TPP + CO2 in the cytoplasm. Branched-chain alpha-keto acid dehydrogenase, E1 component, beta subunit (EC 1.2.4.4), encoded by O5G_RS0111510 and O5G_RS0111505. MetaNetX MNXR75110.
- 2-Methyl-1-hydroxypropyl-TPP + lipoamide ⇌ S-(2-Methylpropanoyl)-dihydrolipoamide + Thiamine diphosphate in the cytoplasm. LPAMMPT (EC 1.2.4.4), encoded by O5G_RS0111505 and O5G_RS0111510. MetaNetX MNXR80306.
- dihydrolipoamide + isobutyryl-CoA(4-) ⇌ S-(2-Methylpropanoyl)-dihydrolipoamide + CoA in the cytoplasm. 2-methylpropanoyl-coa[c]:enzyme N6-(dihydrolipoyl)lysine (EC 2.3.1.168), encoded by O5G_RS0111515. MetaNetX MNXR79575.
- 3-methyl-2-oxopentanoate + H+ + Thiamine diphosphate → 2-Methyl-1-hydroxybutyl-TPP + CO2 in the cytoplasm. 3 methyl 2 oxopentanoate decarboxylase (EC 1.2.4.4), encoded by O5G_RS0111505 and O5G_RS0111510. MetaNetX MNXR80308.
- 4-methyl-2-oxopentanoate + H+ + Thiamine diphosphate → 3-Methyl-1-hydroxybutyl-TPP + CO2 in the cytoplasm. 4-methyl-2-oxopentanoate decarboxylase (EC 1.2.4.4), encoded by O5G_RS0111505 and O5G_RS0111510. MetaNetX MNXR75112.
- 3-Methyl-1-hydroxybutyl-TPP + lipoamide ⇌ S-(3-Methylbutanoyl)-dihydrolipoamide + Thiamine diphosphate in the cytoplasm. LPAMMBT (EC 1.2.4.4), encoded by O5G_RS0111505 and O5G_RS0111510. MetaNetX MNXR80307.
- 2-Oxobutanoate + Hydroxy ethyl Thiamin diphosphate ⇌ (S)-2-Aceto-2-hydroxybutanoate + Thiamine diphosphate in the cytoplasm. (S)-2-Aceto-2-hydroxybutanoate pyruvate-lyase (carboxylating) (EC 2.2.1.6), encoded by O5G_RS0118680 and O5G_RS0118675. MetaNetX MNXR79679.
- H+ + Pyruvate + Thiamine diphosphate → CO2 + Hydroxy ethyl Thiamin diphosphate in the cytoplasm. pyruvatethiamin diphosphate acetaldehydetransferase (EC 2.2.1.6), encoded by (O5G_RS0118675 and O5G_RS0118680) or O5G_RS0110275. MetaNetX MNXR73600.
- (S)-2-Acetolactate + Thiamine diphosphate ⇌ Hydroxy ethyl Thiamin diphosphate + Pyruvate in the cytoplasm. 2-Acetolactate pyruvate-lyase (carboxylating) (EC 2.2.1.6), encoded by O5G_RS0118675 and O5G_RS0118680. MetaNetX MNXR70454.
- Pyruvate + L-valine ⇌ 3-methyl-2-oxobutanoate + L-alanine in the cytoplasm. Valine-pyruvate aminotransferase, reversible (EC 2.6.1.66), encoded by O5G_RS0118615. MetaNetX MNXR5342.
- 3-Carboxy-3-hydroxy-4-methylpentanoate + CoA + H+ ⇌ 3-methyl-2-oxobutanoate + Acetyl-CoA + H2O in the cytoplasm. 3-methyl-2-oxobutanoate synthase (EC 2.3.3.13, 4.1.3.12), encoded by O5G_RS0102270. MetaNetX MNXR3135.
- H2O + NAD+ + L-valine ⇌ 3-methyl-2-oxobutanoate + H+ + NADH + Ammonium in the cytoplasm. Valine dehydrogenase (NAD+) (EC 1.4.1.23), encoded by O5G_RS0107120. MetaNetX MNXR93715.
- 2-Oxoglutarate + L-valine ⇌ 3-methyl-2-oxobutanoate + L-glutamate in the cytoplasm. Valine Transaminase (EC 2.6.1.42, 2.6.1.6), encoded by O5G_RS0110265. KEGG R01214; MetaNetX MNXR96230.
- 2-Oxoglutarate + L-isoleucine ⇌ 3-methyl-2-oxopentanoate + L-glutamate in the cytoplasm. Isoleucine Transaminase (EC 2.6.1.42), encoded by O5G_RS0110265. Rhea 24804; KEGG R02199; MetaNetX MNXR96228.
- 2-Oxoglutarate + L-leucine ⇌ 4-methyl-2-oxopentanoate + L-glutamate in the cytoplasm. Leucine Transaminase (EC 2.6.1.42, 2.6.1.6, 2.6.1.67), encoded by O5G_RS0110265. Rhea 18324; KEGG R01090; MetaNetX MNXR96229.
- S-Acetyldihydrolipoamide + Thiamine diphosphate → Hydroxy ethyl Thiamin diphosphate + lipoamide in the cytoplasm. Lipoamide synthase (EC 1.2.4.1), encoded by O5G_RS0110275. MetaNetX MNXR79609.
- 2-methylbutanoyl-CoA(4-) + FAD ⇌ 2-methylcrotonoyl-CoA(4-) + FADH2 in the cytoplasm. (S)-2-methylbutanoyl-coa[c]:acceptor 2,3-oxidoreductase (EC 1.3.8.1, 1.3.8.7, 1.3.99.12), encoded by O5G_RS0123030. MetaNetX MNXR81481.
- (S)-3-Hydroxyisobutyryl-CoA + H2O → 3-hydroxy-2-methylpropanoate + CoA + H+ in the cytoplasm. 3-hydroxyisobutyryl-CoA hydrolase (EC 3.1.2.4), encoded by O5G_RS0123055. MetaNetX MNXR32754.
- 3-hydroxy-2-methylpropanoate + NAD+ → 2-methyl-3-oxopropanoate + H+ + NADH in the cytoplasm. 3 hydroxyisobutyrate dehydrogenase (EC 1.1.1.31), encoded by O5G_RS0121545 or O5G_RS0112830 or O5G_RS0120630 or O5G_RS0114770 or O5G_RS0116765. MetaNetX MNXR2960.
- 2-methyl-3-oxopropanoate + CoA + NAD+ → CO2 + NADH + Propanoyl-CoA in the cytoplasm. methylmalonate-semialdehyde dehydrogenase (EC 1.2.1.27), encoded by O5G_RS0121550 or O5G_RS0109280 or O5G_RS0107840. MetaNetX MNXR3609.
- 2 2-methylbutanoyl-CoA(4-) + O2 → 2 2-methylcrotonoyl-CoA(4-) + 2 H2O in the cytoplasm. (S)-2-methylbutanoyl-CoA:oxygen 2,3-oxidoreductase (EC 1.3.8.1), encoded by O5G_RS0122355 or O5G_RS0123050 or O5G_RS0104150 or O5G_RS0122370 or O5G_RS0123040. MetaNetX MNXR79601.
- FAD + Isovaleryl-CoA ⇌ 3-methylbut-2-enoyl-CoA(4-) + FADH2 in the cytoplasm. 3-Methylbutanoyl-CoA:(acceptor) 2,3-oxidoreductase (EC 1.3.8.4), encoded by O5G_RS0104600. MetaNetX MNXR81484.
- 3-methylbut-2-enoyl-CoA(4-) + ATP + Bicarbonate ⇌ trans-3-methylglutaconyl-CoA(5-) + ADP + H+ + phosphate in the cytoplasm. Methylcrotonyl-CoA carboxylase (EC 6.4.1.4), encoded by O5G_RS0104615 or (O5G_RS0104605 and unknown gene). MetaNetX MNXR3438.
- Hydroxymethylglutaryl-CoA ⇌ trans-3-methylglutaconyl-CoA(5-) + H2O in the cytoplasm. (S)-3-Hydroxy-3-methylglutaryl-CoA hydro-lyase (EC 4.2.1.18), encoded by O5G_RS0104610. MetaNetX MNXR3519.
- 2 isobutyryl-CoA(4-) + O2 → 2 2-Methylprop-2-enoyl-CoA + 2 H2O in the cytoplasm. acyl-CoA dehydrogenase (Isobutiryl-CoA) (EC 1.3.8.1), encoded by O5G_RS0123050 or O5G_RS0104150 or O5G_RS0122370 or O5G_RS0123040. MetaNetX MNXR428.
- FAD + isobutyryl-CoA(4-) ⇌ 2-Methylprop-2-enoyl-CoA + FADH2 in the cytoplasm. 2-Methylpropanoyl-coa[c]:(acceptor) 2,3-oxidoreductase (EC 1.3.8.1, 1.3.8.7, 1.3.99.12), encoded by O5G_RS0123030. MetaNetX MNXR81485.
- (R)-2,3-Dihydroxy-3-methylbutanoate → 3-methyl-2-oxobutanoate + H2O in the cytoplasm. dihydroxy-acid dehydratase (2,3-dihydroxy-3-methylbutanoate) (EC 4.2.1.9), encoded by O5G_RS0115305. MetaNetX MNXR68691.
- (R)-2,3-Dihydroxy-3-methylpentanoate → 3-methyl-2-oxopentanoate + H2O in the cytoplasm. Dihydroxy-acid dehydratase (2,3-dihydroxy-3-methylpentanoate) (EC 4.2.1.9), encoded by O5G_RS0115305. MetaNetX MNXR79704.
- 3-Carboxy-2-hydroxy-4-methylpentanoate + NAD+ ⇌ 3-Carboxy-4-methyl-2-oxopentanoate + H+ + NADH in the cytoplasm. 3-isopropylmalate dehydrogenase (EC 1.1.1.85), encoded by O5G_RS0118000. MetaNetX MNXR3132.
- 3-Carboxy-2-hydroxy-4-methylpentanoate ⇌ 2-Isopropylmaleate + H2O in the cytoplasm. 3-isopropylmalate dehydratase (EC 4.2.1.33), encoded by O5G_RS0118010 or O5G_RS0118015 or (O5G_RS0118010 and O5G_RS0118015). MetaNetX MNXR3134.
- 2-Isopropylmaleate + H2O ⇌ 3-Carboxy-3-hydroxy-4-methylpentanoate in the cytoplasm. 2-isopropylmalate hydratase (EC 4.2.1.33), encoded by O5G_RS0118010 or O5G_RS0118015 or (O5G_RS0118010 and O5G_RS0118015). MetaNetX MNXR3133.
- (R)-2,3-Dihydroxy-3-methylbutanoate + NADP+ ⇌ (S)-2-Acetolactate + H+ + NADPH in the cytoplasm. ketol-acid reductoisomerase (2,3-dihydroxy-3-methylbutanoate) (EC 1.1.1.86), encoded by O5G_RS0118685. MetaNetX MNXR69294.
- (S)-2-Acetolactate ⇌ 2-Oxo-3-hydroxyisovalerate in the cytoplasm. (S)-2-Acetolactate isomerase (EC 5.4.99.3, 1.1.1.86), encoded by O5G_RS0118685. MetaNetX MNXR74397.
- (R)-2,3-Dihydroxy-3-methylbutanoate + NADP+ ⇌ 2-Oxo-3-hydroxyisovalerate + H+ + NADPH in the cytoplasm. ketol-acid reductoisomerase (2,3-dihydroxy-3-methylbutanoate) (EC 1.1.1.86), encoded by O5G_RS0118685. MetaNetX MNXR74267.
- H2O + L-leucine + NAD+ → 4-methyl-2-oxopentanoate + H+ + NADH + Ammonium in the cytoplasm. L-leucine:NAD+ oxidoreductase(deaminating) irreversible, encoded by O5G_RS0107120.
- H2O + L-isoleucine + NAD+ → 3-methyl-2-oxopentanoate + H+ + NADH + Ammonium in the cytoplasm. ile-L[c]:nad[c]+ oxidoreductase(deaminating) irreversible, encoded by O5G_RS0107120.
- 2-methylacetoacetyl-CoA(4-) + CoA → Acetyl-CoA + Propanoyl-CoA in the cytoplasm. 2-Methylacetyl-CoA thiolase (EC 2.3.1.16), encoded by O5G_RS0113030 or O5G_RS0123035 or O5G_RS0109390 or O5G_RS0118030 or O5G_RS0122330 or O5G_RS0118555 or O5G_RS0122080 or O5G_RS0122350 or O5G_RS0116760. MetaNetX MNXR342.
- CoA + 3-oxopropanoate + NAD+ → Acetyl-CoA + CO2 + NADH in the cytoplasm. methylmalonate-semialdehyde dehydrogenase (malonic semialdehyde) (EC 1.2.1.27), encoded by O5G_RS0121550 or O5G_RS0109280 or O5G_RS0107840. MetaNetX MNXR3607.
- Acetoacetate + Succinyl-CoA → Acetoacetyl-CoA + Succinate in the cytoplasm. 3-oxoacid CoA-transferase (Succinyl-CoA: acetoacetate) (EC 2.8.3.5), encoded by O5G_RS0113025 or O5G_RS0103040 or O5G_RS0113020 or O5G_RS0103035.

Genes: O5G_RS0118685, O5G_RS0111515, O5G_RS0123030, O5G_RS0123055, O5G_RS0111510, O5G_RS0111505, O5G_RS0102270, O5G_RS0118680, O5G_RS0118675, O5G_RS0110275, O5G_RS0122355, O5G_RS0123050, O5G_RS0104150, O5G_RS0122370, O5G_RS0123040, O5G_RS0104600, O5G_RS0115305, O5G_RS0121545, O5G_RS0112830, O5G_RS0120630, O5G_RS0114770, O5G_RS0116765, O5G_RS0110265, O5G_RS0118000, O5G_RS0118010, O5G_RS0118015, O5G_RS0107120, O5G_RS0113030, O5G_RS0123035, O5G_RS0109390, O5G_RS0118030, O5G_RS0122330, O5G_RS0118555, O5G_RS0122080, O5G_RS0122350, O5G_RS0116760, O5G_RS0104615, O5G_RS0104605, O5G_RS0104610, O5G_RS0121550, O5G_RS0109280, O5G_RS0107840, O5G_RS0113025, O5G_RS0103040, O5G_RS0113020, O5G_RS0103035, O5G_RS0118615